Reactions with no subsystem in an organism or community that the file does not name (part 2 of 3)
Subsystem of Opt83333_1.gapfilled (migp11/consistency-analysis), a genome-scale metabolic model of an organism or community that the file does not name. It holds 478 reactions and 176 genes.

reaction | equation | compartment | EC | gene rule | PMID
rxn05649: D-serine transport in/out via proton symport | D-Serine [extracellular] + H+ [extracellular] <-> H+ [cytosol] + D-Serine [cytosol] | several | 2.A.3.1.- | peg.4118 | -
rxn05640: O-Phospho-L-serine transport in via proton symport | phosphoserine [extracellular] + H+ [extracellular] <-> phosphoserine [cytosol] + H+ [cytosol] | several | - | BIOLOGGAPFILLING | -
rxn10188: Fucose 1-phosphate transport via phosphate antiport | L-Fucose 1-phosphate [extracellular] + 2 Phosphate [cytosol] <-> L-Fucose 1-phosphate [cytosol] + 2 Phosphate [extracellular] | several | - | peg.3603 | -
rxn01431: GTP:L-fucose-1-phosphate guanylyltransferase | L-Fucose 1-phosphate + GTP <-> GDP-L-fucose + PPi | cytosol | 2.7.7.30 | MODULAR_GAPFILLING | -
rxn03962: GDP-L-fucose:NADP+ 4-oxidoreductase (3,5-epimerizing) | GDP-L-fucose + NADP <-> H+ + GDP-4-dehydro-D-rhamnose + NADPH | cytosol | 1.1.1.271 | peg.2028 | -
EFFLUX_cpd15560_c | Ubiquinone-8 (cpd15560_c) -> Ubiquinone-8 (cpd15560_c_boundary) | cytosol | - | MODULAR_GAPFILLING | -
rxn03012 | L-2-Amino-6-oxopimelate -> tetrahydrodipicolinate + H2O + H+ | cytosol | 3.5.99.- | none (spontaneous) | -
EFFLUX_cpd15749_c | Isoheptadecanoyllipoteichoic acid (n=24), linked, unsubstituted (cpd15749_c) -> Isoheptadecanoyllipoteichoic acid (n=24), linked, unsubstituted (cpd15749_c_boundary) | cytosol | - | MODULAR_GAPFILLING | -
rxn00064: ATP aminohydrolase | ATP + H+ + H2O -> ITP + NH3 | cytosol | 3.5.4.18 | MODULAR_GAPFILLING | -
rxn00514: Inosine 5'-triphosphate pyrophosphohydrolase | H2O + ITP -> IMP + PPi | cytosol | 3.6.1.-, 3.6.1.19, 3.6.1.8 | peg.2737 | -
rxn00062: ATP phosphohydrolase (protein-secreting) | ATP + H2O -> ADP + H+ + Phosphate | cytosol | 3.6.1.15, 3.6.1.3, 3.6.1.5 | none (spontaneous) | -
EFFLUX_cpd00205_c | K+ (cpd00205_c) -> K+ (cpd00205_c_boundary) | cytosol | - | MODULAR_GAPFILLING | -
EFFLUX_cpd02229_c | Bactoprenyl diphosphate (cpd02229_c) -> Bactoprenyl diphosphate (cpd02229_c_boundary) | cytosol | - | MODULAR_GAPFILLING | -
rxn05718: Phosphoryl Choline transport in via proton symport | H+ [extracellular] + Phosphocholine [extracellular] <-> Phosphocholine [cytosol] + H+ [cytosol] | several | - | BIOLOGGAPFILLING | -
rxn01886: sn-Glycero-3-phosphocholine cholinephosphohydrolase | Glycerophosphocholine + H2O <-> Phosphocholine + Glycerol | cytosol | 3.1.4.38 | MODULAR_GAPFILLING | -
rxn02389: sn-Glycero-3-phospho-1-inositol inositolphosphohydrolase | sn-glycero-3-Phospho-1-inositol + H2O <-> Glycerol + Inositol 1-phosphate | cytosol | 3.1.4.43 | MODULAR_GAPFILLING | -
rxn05581: glycerol transport in/out via diffusion reversible | Glycerol [cytosol] <-> Glycerol [extracellular] | several | - | peg.3846 | -
rxn08443: fatty-acid-CoA thioesterase (hexadecenoate) | H2O + Hexadecenoyl-CoA -> CoA + H+ + hexadecenoate | cytosol | - | MODULAR_GAPFILLING | -
EX_cpd00158_e: EX Cellobiose e | CELB (cpd00158_e) <-> CELB (cpd00158_e_boundary) | extracellular | - | MODULAR_GAPFILLING | -
EX_cpd00666_e: EX_(R,R)-Tartaric acid_e | Tartrate (cpd00666_e) <-> Tartrate (cpd00666_e_boundary) | extracellular | - | MODULAR_GAPFILLING | -
rxn12580: Phosphotyrosine transport via proton symport | H+ [extracellular] + Phosphotyrosine [extracellular] -> Phosphotyrosine [cytosol] + H+ [cytosol] | several | - | BIOLOGGAPFILLING | -
rxn09336: phospho-L-tyrosine phosphatase (periplasmic) | H2O + Phosphotyrosine -> Phosphate + DL-Tyrosine_C9H11NO3 + H+ | cytosol | - | MODULAR_GAPFILLING | -
rxn09310: thiazole phosphate synthesis | L-Cysteine + ATP + DL-Tyrosine_C9H11NO3 + 1-deoxy-D-xylulose5-phosphate -> AMP + 4-Methyl-5--2-phosphoethyl-thiazole + CO2 + L-Alanine + 4-Hydroxy-benzylalcohol + H2O + PPi | cytosol | - | peg.2500 | -
rxn12376: transport of 4-hydroxybenzyl alcohol [extraorganism-cytosol](passive) | 4-Hydroxy-benzylalcohol [cytosol] -> 4-Hydroxy-benzylalcohol [extracellular] | several | - | GAPFILLING | -
rxn12585: 2-Hydroxybutanoic acid transport via proton symport | 2-Hydroxybutyrate [extracellular] + H+ [extracellular] -> H+ [cytosol] + 2-Hydroxybutyrate [cytosol] | several | - | BIOLOGGAPFILLING | -
rxn00741: 2-Hydroxybutyrate:NAD+ oxidoreductase | 2-Hydroxybutyrate + NAD -> 2-Oxobutyrate + H+ + NADH | cytosol | 1.1.1.27 | MODULAR_GAPFILLING | -
rxn12522: 2-Oxobutanoate transport via proton symport | H+ [extracellular] + 2-Oxobutyrate [extracellular] <-> H+ [cytosol] + 2-Oxobutyrate [cytosol] | several | - | BIOLOGGAPFILLING | -
rxn02346 | 2-Dehydro-3-deoxy-D-glucarate -> Tartronate semialdehyde + Pyruvate | cytosol | 4.1.2.20 | peg.3071 | -
EFFLUX_cpd00166_c: Efflux Vitamin B12 (cpd00166) | Calomide (cpd00166_c) -> Calomide (cpd00166_c_boundary) | cytosol | - | MODULAR_GAPFILLING | -
rxn05513: calcium efflux  via ABC system | Ca2+ [cytosol] + H2O [cytosol] + ATP [cytosol] <-> ADP [cytosol] + Ca2+ [extracellular] + Phosphate [cytosol] + H+ [cytosol] | several | 3.6.3.-, 3.6.3.8, 7.2.2.h | MODULAR_GAPFILLING | -
rxn05514: calcium transport in/out via proton antiporter | H+ [extracellular] + Ca2+ [cytosol] <-> Ca2+ [extracellular] + H+ [cytosol] | several | 2.A.19.-.- | peg.1205 | -
rxn05512: butanesulfonate transport via ABC system | butanesulfonate [extracellular] + H2O [cytosol] + ATP [cytosol] -> ADP [cytosol] + butanesulfonate [cytosol] + Phosphate [cytosol] + H+ [cytosol] | several | - | peg.918 and peg.919 and peg.921 | -
rxn05517: cadminum transport out via antiport | H+ [extracellular] + Cd2+ [cytosol] + K+ [extracellular] <-> Cd2+ [extracellular] + K+ [cytosol] + H+ [cytosol] | several | - | MODULAR_GAPFILLING | -
rxn05516: cadmium transport out via ABC system | ATP [cytosol] + H2O [cytosol] + Cd2+ [cytosol] -> ADP [cytosol] + Cd2+ [extracellular] + H+ [cytosol] + Phosphate [cytosol] | several | 3.6.3.3, 3.6.3.46, 3.A.3.-.- | (peg.3402) or (peg.480) | -
rxn01067: Cholesterol,NADPH:oxygen oxidoreductase (7alpha-hydroxylating) | O2 + H+ + Cholesterol + NADPH <-> 7alpha-Hydroxycholesterol + NADP + H2O | cytosol | 1.14.13.17 | MODULAR_GAPFILLING | -
rxn02972: cholest-5-ene-3beta,7alpha-diol:NAD+ 3-oxidoreductase | NAD + 7alpha-Hydroxycholesterol <-> 7alpha-Hydroxycholest-4-en-3-one + H+ + NADH | cytosol | 1.1.1.181 | MODULAR_GAPFILLING | -
rxn14052: 7alpha-hydroxycholest-4-en-3-one,NADPH:oxygenoxidoreductase(12alpha-hydroxylating) | 7alpha-Hydroxycholest-4-en-3-one + O2 + H+ + NADPH <-> 4-Cholesten-7alpha,12alpha-diol-3-one + H2O + NADP | cytosol | - | MODULAR_GAPFILLING | -
rxn14092: 7alpha,12alpha-Dihydroxy-5beta-cholestan-3-one:NADP+delta4-oxidoreductase | 7alpha,12alpha-Dihydroxy-5beta-cholestan-3-one + NADP <-> 4-Cholesten-7alpha,12alpha-diol-3-one + H+ + NADPH | cytosol | - | MODULAR_GAPFILLING | -
rxn05639: D-O-Phosphoserine transport in/out via proton symport | H+ [extracellular] + D-O-Phosphoserine [extracellular] -> D-O-Phosphoserine [cytosol] + H+ [cytosol] | several | - | BIOLOGGAPFILLING | -
rxn05630: Phosphoenolpyruvate transport in via proton symport | H+ [extracellular] + Phosphoenolpyruvate [extracellular] <-> Phosphoenolpyruvate [cytosol] + H+ [cytosol] | several | - | BIOLOGGAPFILLING | -
rxn10993: EX_ura_e | Uracil [extracellular] <-> Uracil [cytosol] | several | - | MODULAR_GAPFILLING | -
rxn05183: D-Methionine-ABC transport | ATP [cytosol] + H2O [cytosol] + D-Methionine [extracellular] -> ADP [cytosol] + Phosphate [cytosol] + H+ [cytosol] + D-Methionine [cytosol] | several | 7.4.2.j | peg.3597 | -
rxn00457: L-Methionine racemase | 2-Amino-4-(methylthio)butyric acid <-> D-Methionine | cytosol | 5.1.1.2 | MODULAR_GAPFILLING | -
rxn05297: GLUt2 | H+ [extracellular] + DL-Glutaminic acid [extracellular] <-> H+ [cytosol] + DL-Glutaminic acid [cytosol] | several | - | peg.3987 | -
rxn02792: (5-Glutamyl)-peptide:amino-acid 5-glutamyltransferase | L-3-Cyanoalanine + H+ + DL-Glutaminic acid -> H2O + CO2 + gamma-Glutamyl-3-aminopropiononitrile | cytosol | 2.3.2.2 | peg.3380 | -
rxn14123: gamma-Glutamyl-beta-aminopropiononitrile amidohydrolase | 3-Aminopropiononitrile + DL-Glutaminic acid <-> H2O + gamma-Glutamyl-3-aminopropiononitrile | cytosol | 2.3.2.2 | MODULAR_GAPFILLING | -
rxn05298: GLUt4i | Na+_Na [extracellular] + DL-Glutaminic acid [extracellular] <-> DL-Glutaminic acid [cytosol] + Na+_Na [cytosol] | several | - | (peg.1712) or (peg.3589) | -
EFFLUX_cpd00023_c | DL-Glutaminic acid (cpd00023_c) -> DL-Glutaminic acid (cpd00023_c_boundary) | cytosol | - | MODULAR_GAPFILLING | -
rxn00647: L-Cysteine:2-oxoglutarate aminotransferase | L-Cysteine + 2-Oxoglutarate <-> Mercaptopyruvate + DL-Glutaminic acid | cytosol | 2.6.1.1, 2.6.1.3 | MODULAR_GAPFILLING | -
rxn10483: Cob(II)yrinate a,c-diamide synthase (glutamine-hydrolysing) | 2 L-Glutamine + Cobyrinate + H2O + 2 ATP <-> 2 ADP + Cob(II)yrinate diamide + PPi + 2 DL-Glutaminic acid | cytosol | - | MODULAR_GAPFILLING | -
rxn10482: cob(II)yrinic acid a,c-diamide reductase | NADH + 2 Cob(II)yrinate diamide <-> 2 Cob(I)yrinate diamide + H+ + NAD | cytosol | - | MODULAR_GAPFILLING | -
rxn05294: DNA synthesis | 0.884 dATP + 0.8807 TTP + 0.6692 dGTP + 0.6684 dCTP -> DNA + 3.1023 PPi | cytosol | - | (peg.1084 and peg.1261 and peg.184 and peg.2204 and peg.2379 and peg.2465 and peg.2977 and peg.3635 and peg.3637 and peg.3638 and peg.3854 and peg.3969 and peg.466 and peg.641) or (peg.1084 and peg.1261 and peg.184 and peg.2204 and peg.2379 and peg.2977 and peg.3635 and peg.3637 and peg.3638 and peg.3854 and peg.3969 and peg.466 and peg.641) | -
EFFLUX_cpd11461_c | DNA (cpd11461_c) -> DNA (cpd11461_c_boundary) | cytosol | - | MODULAR_GAPFILLING | -
rxn05295: mRNA synthesis | 0.5853 CTP + 0.9496 GTP + 0.6331 UTP + 0.7706 ATP -> mRNA + 2.9386 PPi | cytosol | - | peg.2537 and peg.2574 and peg.3004 and peg.3114 and peg.3229 and peg.3640 and peg.3899 and peg.3900 | -
EFFLUX_cpd11462_c | mRNA (cpd11462_c) -> mRNA (cpd11462_c_boundary) | cytosol | - | MODULAR_GAPFILLING | -
EFFLUX_cpd15699_c | Dianteisopentadecanoylphosphatidylethanolamine (cpd15699_c) -> Dianteisopentadecanoylphosphatidylethanolamine (cpd15699_c_boundary) | cytosol | - | MODULAR_GAPFILLING | -
rxn00211: UDPglucose:NAD+ oxidoreductase | UDP-glucose + H2O + 2 NAD <-> 2 NADH + UDPglucuronate + 3 H+ | cytosol | 1.1.1.22 | peg.2003 | -
rxn14144: UDP-glucuronate glucuronohydrolase | UDPglucuronate + H2O <-> UDP + Glucuronate | cytosol | 2.4.1.17, 3.2.1.- | MODULAR_GAPFILLING | -
rxn00212: UDPglucose pyrophosphohydrolase | H2O + UDP-glucose -> UMP + Glucose-1-phosphate | cytosol | 3.6.1.45, 3.6.1.8, 3.6.1.9 | peg.476 | -
rxn05163: Putrescine-ABC transport | H2O [cytosol] + ATP [cytosol] + Putrescine [extracellular] -> ADP [cytosol] + Phosphate [cytosol] + Putrescine [cytosol] + H+ [cytosol] | several | 3.6.3.31 | (peg.1108 and peg.1109 and peg.1110 and peg.1111 and peg.840 and peg.841 and peg.842 and peg.843) or (peg.1426 and peg.1427 and peg.1428 and peg.1429 and peg.840 and peg.841 and peg.842 and peg.843) | -
EFFLUX_cpd00118_c | Putrescine (cpd00118_c) -> Putrescine (cpd00118_c_boundary) | cytosol | - | MODULAR_GAPFILLING | -
rxn05165: L-Proline-ABC transport | L-Proline [extracellular] + H2O [cytosol] + ATP [cytosol] -> ADP [cytosol] + H+ [cytosol] + L-Proline [cytosol] + Phosphate [cytosol] | several | 3.6.3.22 | peg.2638 and peg.2639 and peg.2640 | -
EFFLUX_cpd00129_c | L-Proline (cpd00129_c) -> L-Proline (cpd00129_c_boundary) | cytosol | - | MODULAR_GAPFILLING | -
rxn05548: Djenkolate transporter via ABC system | Djenkolate [extracellular] + H2O [cytosol] + ATP [cytosol] -> Djenkolate [cytosol] + Phosphate [cytosol] + H+ [cytosol] + ADP [cytosol] | several | - | MODULAR_GAPFILLING | -
rxn12534: L-Djenkolic acid transport via proton symport | Djenkolate [extracellular] + H+ [extracellular] <-> H+ [cytosol] + Djenkolate [cytosol] | several | - | BIOLOGGAPFILLING | -
EX_cpd00363_e: EX ETOH e | Ethanol (cpd00363_e) <-> Ethanol (cpd00363_e_boundary) | extracellular | - | MODULAR_GAPFILLING | -
rxn04015: (S)-2-hydroxypropyl-CoM:2-mercaptoethanesulfonate lyase | 2-(S)-Hydroxypropyl-CoM <-> CoM + (S)-1,2-Epoxypropane | cytosol | 4.4.1.23 | MODULAR_GAPFILLING | -
rxn03995: alkene,NADH:oxygen oxidoreductase | O2 + NADH + H+ + Propene <-> H2O + (S)-1,2-Epoxypropane + NAD | cytosol | 1.14.13.69 | MODULAR_GAPFILLING | -
rxn02063: Squalene,hydrogen-donor:oxygen oxidoreductase (2,3-epoxidizing) | O2 + H+ + Supraene + NADPH <-> H2O + Squalene 2,3-oxide + NADP | cytosol | 1.14.13.132, 1.14.99.7 | MODULAR_GAPFILLING | -
rxn02291: (S)-2,3-Epoxysqualene mutase (cyclizing, cycloartenol-forming) | Squalene 2,3-oxide <-> Cycloartenol | cytosol | 5.4.99.8 | MODULAR_GAPFILLING | -
rxn02672 | Cycloartenol <-> Zymosterol + Propene | cytosol | - | MODULAR_GAPFILLING | -
rxn03007 | NADP + Zymostenol <-> H+ + NADPH + Zymosterol | cytosol | 1.3.1.72 | MODULAR_GAPFILLING | -
rxn12597: Agmatine transport via proton antiport | 2 H+ [cytosol] + Agmatine [extracellular] <-> 2 H+ [extracellular] + Agmatine [cytosol] | several | - | BIOLOGGAPFILLING | -
rxn12590: trans-4-Hydroxy-L-proline transport via proton symport | trans-4-Hydroxy-L-proline [extracellular] + H+ [extracellular] <-> H+ [cytosol] + trans-4-Hydroxy-L-proline [cytosol] | several | - | MODULAR_GAPFILLING | -
EFFLUX_cpd15696_c | Dianteisoheptadecanoylphosphatidylethanolamine (cpd15696_c) -> Dianteisoheptadecanoylphosphatidylethanolamine (cpd15696_c_boundary) | cytosol | - | MODULAR_GAPFILLING | -
rxn02407: 5alpha-Cholest-7-en-3beta-ol delta7-delta8-isomerase | Lathosterol <-> Zymostenol | cytosol | 5.3.3.5 | MODULAR_GAPFILLING | -
rxn05564: 4-aminobutyrate transport in via proton symport | H+ [extracellular] + GABA [extracellular] <-> GABA [cytosol] + H+ [cytosol] | several | - | peg.2624 | -
rxn05566: D-galactose transport in via proton symport | H+ [extracellular] + Galactose [extracellular] <-> Galactose [cytosol] + H+ [cytosol] | several | - | (peg.2794) or (peg.2894) | -
EFFLUX_cpd15764_c | Palmitoyllipoteichoic acid (n=24), linked, N-acetyl-D-glucosamine (cpd15764_c) -> Palmitoyllipoteichoic acid (n=24), linked, N-acetyl-D-glucosamine (cpd15764_c_boundary) | cytosol | - | MODULAR_GAPFILLING | -
rxn05625: nitrite transport in via proton symport | H+ [extracellular] + Nitrite [extracellular] <-> Nitrite [cytosol] + H+ [cytosol] | several | - | (peg.1212) or (peg.1455) | -
rxn05621: methanesulfonate transport via ABC system | H2O [cytosol] + methanesulfonate [extracellular] + ATP [cytosol] -> methanesulfonate [cytosol] + ADP [cytosol] + Phosphate [cytosol] + H+ [cytosol] | several | - | peg.918 and peg.919 and peg.921 | -
rxn05195: Fe3+-ABC transport | fe3 [extracellular] + H2O [cytosol] + ATP [cytosol] -> ADP [cytosol] + H+ [cytosol] + fe3 [cytosol] + Phosphate [cytosol] | several | 3.6.3.30, 7.2.2.e | UNIVERSAL | -
EFFLUX_cpd10516_c | fe3 (cpd10516_c) -> fe3 (cpd10516_c_boundary) | cytosol | - | MODULAR_GAPFILLING | -
rxn12617: D-Glucosamine 6-phosphate transport via proton symport | H+ [extracellular] + D-Glucosamine phosphate [extracellular] <-> D-Glucosamine phosphate [cytosol] + H+ [cytosol] | several | - | BIOLOGGAPFILLING | -
rxn05175: Spermidine-ABC transport | H2O [cytosol] + ATP [cytosol] + Spermidine [extracellular] -> ADP [cytosol] + Spermidine [cytosol] + Phosphate [cytosol] + H+ [cytosol] | several | 3.6.3.31 | (peg.1108 and peg.1109 and peg.1110 and peg.1111 and peg.840 and peg.841 and peg.842 and peg.843) or (peg.1426 and peg.1427 and peg.1428 and peg.1429 and peg.840 and peg.841 and peg.842 and peg.843) | -
EFFLUX_cpd00264_c | Spermidine (cpd00264_c) -> Spermidine (cpd00264_c_boundary) | cytosol | - | MODULAR_GAPFILLING | -
EFFLUX_cpd15771_c | Anteisopentadecanoyllipoteichoic acid (n=24), linked, N-acetyl-D-glucosamine (cpd15771_c) -> Anteisopentadecanoyllipoteichoic acid (n=24), linked, N-acetyl-D-glucosamine (cpd15771_c_boundary) | cytosol | - | MODULAR_GAPFILLING | -
EX_cpd00059_e: EX L-Ascorbate e | L-Ascorbate (cpd00059_e) <-> L-Ascorbate (cpd00059_e_boundary) | extracellular | - | MODULAR_GAPFILLING | -
rxn03295: 3alpha,7alpha,12alpha-Trihydroxy-5beta-cholestane:NAD+ | 3alpha,7alpha,12alpha-Trihydroxycoprostane + NAD <-> 7alpha,12alpha-Dihydroxy-5beta-cholestan-3-one + H+ + NADH | cytosol | 1.1.1.213, 1.1.1.50 | MODULAR_GAPFILLING | -
rxn03290: (24R,25R)-3alpha,7alpha,12alpha,24-tetrahydroxy-5beta-cholestanoyl- | 3alpha,7alpha,12alpha,24-Tetrahydroxy-5beta-cholestanoyl-CoA <-> 3alpha,7alpha,12alpha-Trihydroxy-5beta-cholest-24-enoyl-CoA + H2O | cytosol | 4.2.1.107 | MODULAR_GAPFILLING | -
rxn03148 | FAD + 3alpha,7alpha,12alpha-Trihydroxy-5beta-cholestanoyl-CoA <-> FADH2 + 3alpha,7alpha,12alpha-Trihydroxy-5beta-cholest-24-enoyl-CoA | cytosol | 1.3.99.- | MODULAR_GAPFILLING | -
rxn12560: Hypotaurine transport via proton symport | Hypotaurine [extracellular] + H+ [extracellular] <-> Hypotaurine [cytosol] + H+ [cytosol] | several | - | BIOLOGGAPFILLING | -
rxn12566: 5-Aminopentanoate transport via proton symport | H+ [extracellular] + 5-Aminopentanoate [extracellular] <-> H+ [cytosol] + 5-Aminopentanoate [cytosol] | several | - | BIOLOGGAPFILLING | -
rxn12567: 3-Sulfino-L-alanine transport via proton antiport | 3-Sulfinoalanine [extracellular] + H+ [cytosol] <-> H+ [extracellular] + 3-Sulfinoalanine [cytosol] | several | - | BIOLOGGAPFILLING | -
EX_cpd01113_e: EX_Hexanoic acid_e | Hexanoate (cpd01113_e) <-> Hexanoate (cpd01113_e_boundary) | extracellular | - | MODULAR_GAPFILLING | -
rxn05579: betaine (glycine betaine) transport in/out via proton symport | H+ [extracellular] + BET [extracellular] <-> H+ [cytosol] + BET [cytosol] | several | 2.A.1.6.- | peg.1784 | -
rxn05678: hydroquinone transport in/out via proton symport | Quinol [extracellular] + H+ [extracellular] <-> p-Benzosemiquinone_C6H6O2 [cytosol] + H+ [cytosol] | several | - | MODULAR_GAPFILLING | -
rxn01058: Cholesterol:NAD+ delta7-oxidoreductase | Cholesterol + NAD <-> NADH + Provitamin D3 + H+ | cytosol | 1.3.1.21 | MODULAR_GAPFILLING | -
rxn02371: 5alpha-cholest-7-en-3beta-ol, NADH:oxygen 5-oxidoreductase | O2 + NADH + H+ + Lathosterol <-> 2 H2O + Provitamin D3 + NAD | cytosol | 1.14.21.6 | MODULAR_GAPFILLING | -
EFFLUX_cpd15665_c | 0.001 Peptidoglycan polymer (n subunits) -> 0.001 Peptidoglycan polymer (n-1 subunits) | cytosol | - | MODULAR_GAPFILLING | -
rxn10042: ATP synthase (four protons for one ATP) | ADP [cytosol] + 4 H+ [extracellular] + Phosphate [cytosol] <-> ATP [cytosol] + H2O [cytosol] + 3 H+ [cytosol] | several | 3.6.3.14, 7.1.2.2 | peg.3668 and peg.3670 and peg.3671 and peg.3672 and peg.3673 and peg.3674 and peg.3675 | -
rxn05613: L-methionine S-oxide transport via ABC system | H2O [cytosol] + L-Methionine S-oxide [extracellular] + ATP [cytosol] -> ADP [cytosol] + H+ [cytosol] + L-Methionine S-oxide [cytosol] + Phosphate [cytosol] | several | - | peg.3597 | -
rxn05614: L-methionine R-oxide transport via ABC system | L-methionine R-oxide [extracellular] + ATP [cytosol] + H2O [cytosol] -> L-methionine R-oxide [cytosol] + ADP [cytosol] + H+ [cytosol] + Phosphate [cytosol] | several | - | peg.3597 | -
rxn09941: L-methionine R-oxide (H2O2) | 2-Amino-4-(methylthio)butyric acid + H2O2 <-> L-methionine R-oxide + H2O | cytosol | - | MODULAR_GAPFILLING | -
EFFLUX_cpd00034_c | Zn2+ (cpd00034_c) -> Zn2+ (cpd00034_c_boundary) | cytosol | - | MODULAR_GAPFILLING | -
EFFLUX_cpd11493_c | 0.001 ACP -> 0.001 apo-ACP | cytosol | - | MODULAR_GAPFILLING | -
rxn05145: Orthophosphate-ABC transport | H2O [cytosol] + ATP [cytosol] + Phosphate [extracellular] <-> ADP [cytosol] + H+ [cytosol] + 2 Phosphate [cytosol] | several | 3.6.3.27, 3.A.1.7.-, 7.3.2.1 | peg.3662 and peg.3664 and peg.3665 | -
EFFLUX_cpd00031_c | GDP (cpd00031_c) -> GDP (cpd00031_c_boundary) | cytosol | - | MODULAR_GAPFILLING | -
rxn01308: L-Xylulose 1-phosphate lactaldehyde-lyase | L-Xylulose 1-phosphate -> Glycerone-phosphate + Glycolaldehyde | cytosol | 4.1.2.19 | MODULAR_GAPFILLING | -
rxn04147: Squalene synthase | Supraene + NADP + 2 PPi -> H+ + NADPH + 2 Farnesyldiphosphate | cytosol | 2.5.1.21 | MODULAR_GAPFILLING | -
rxn13932: Heme O synthase | H2O + Heme + Farnesyldiphosphate -> hemeO + PPi | cytosol | 2.5.1.- | MODULAR_GAPFILLING | -
rxn08707: Heme O synthase | H2O + Heme + Farnesyldiphosphate <-> hemeO + PPi | cytosol | 2.5.1.- | peg.425 | -
rxn00495: L-Phenylalanine ammonia-lyase | L-Phenylalanine -> (E)-Cinnamate + NH3 | cytosol | 4.3.1.24, 4.3.1.25, 4.3.1.5 | MODULAR_GAPFILLING | -
EFFLUX_cpd00201_c | 10-Formyltetrahydrofolate (cpd00201_c) -> 10-Formyltetrahydrofolate (cpd00201_c_boundary) | cytosol | - | MODULAR_GAPFILLING | -
rxn08679: GTP amine hydrolysis (spontaneous) | GTP + H+ + H2O -> XTP + NH3 | cytosol | - | MODULAR_GAPFILLING | -
rxn03284: 5beta-Cholestane-3alpha,7alpha,12alpha-triol,NADPH:oxygen | O2 + 3alpha,7alpha,12alpha-Trihydroxycoprostane + H+ + NADPH <-> H2O + NADP + 5beta-Cholestane-3alpha,7alpha,12alpha,26-tetrol | cytosol | 1.14.13.15 | MODULAR_GAPFILLING | -
rxn02506: 5beta-Cholestane-3alpha,7alpha,12alpha,26-tetraol:NAD+ | 5beta-Cholestane-3alpha,7alpha,12alpha,26-tetrol + NAD <-> NADH + H+ + 3alpha,7alpha,12alpha-Trihydroxy-5beta-cholestan-26-al | cytosol | 1.1.1.161 | MODULAR_GAPFILLING | -
rxn02505: 3alpha,7alpha,12alpha-Trihydroxy-5beta-cholestan-26-al:NAD+ | H2O + NAD + 3alpha,7alpha,12alpha-Trihydroxy-5beta-cholestan-26-al <-> NADH + 3alpha,7alpha,12alpha-Trihydroxy-5beta-cholestanate + 2 H+ | cytosol | 1.2.1.40 | MODULAR_GAPFILLING | -
rxn03145: 3alpha,7alpha,12alpha-Trihydroxy-5beta-cholestanate:CoA ligase | CoA + H+ + ATP + 3alpha,7alpha,12alpha-Trihydroxy-5beta-cholestanate <-> 3alpha,7alpha,12alpha-Trihydroxy-5beta-cholestanoyl-CoA + PPi + AMP | cytosol | 6.2.1.7 | MODULAR_GAPFILLING | -
rxn12573: 6-Aminohexanoate transport via proton symport | H+ [extracellular] + Epsilcapramine [extracellular] -> Epsilcapramine [cytosol] + H+ [cytosol] | several | - | BIOLOGGAPFILLING | -
rxn03797 | Epsilcapramine + 2-Oxoglutarate -> 6-Oxohexanoate + DL-Glutaminic acid | cytosol | 2.6.1.-, 2.6.1.af | MODULAR_GAPFILLING | -
rxn03455: 6-Oxohexanoate:NADP oxidoreductase | 6-Oxohexanoate + NADP + H2O -> 2 H+ + NADPH + Adipate | cytosol | 1.2.1.4, 1.2.1.63 | MODULAR_GAPFILLING | -
rxn04753: dicarboxylate acyl coa transferase (c6:0) | CoA + H+ + ATP + Adipate -> AMP + Adipyl-CoA + PPi | cytosol | 6.2.1.- | MODULAR_GAPFILLING | -
rxn04752: dicarboxylate acyl-coa dehydrogenase (c6:0) | Adipyl-CoA + FAD -> FADH2 + 5-Carboxy-2-pentenoyl-CoA | cytosol | 1.3.99.- | MODULAR_GAPFILLING | -
rxn04751: (3S)-3-hydroxyacyl-CoA hydro-lyase | 5-Carboxy-2-pentenoyl-CoA + H2O -> (3S)-3-Hydroxyadipyl-CoA | cytosol | 4.2.1.17 | MODULAR_GAPFILLING | -
rxn05603: D-malate transport in via proton symport | H+ [extracellular] + D-Malate [extracellular] -> H+ [cytosol] + D-Malate [cytosol] | several | - | BIOLOGGAPFILLING | -
rxn05609: MAN1P transport in/out via proton symport | H+ [extracellular] + D-Mannose1-phosphate [extracellular] <-> H+ [cytosol] + D-Mannose1-phosphate [cytosol] | several | - | BIOLOGGAPFILLING | -
rxn10140: S-Propane-1,2-diol facilitated transport | 1,2-Propanediol [extracellular] <-> 1,2-Propanediol [cytosol] | several | - | MODULAR_GAPFILLING | -
rxn00642: GDPmannose 4,6-hydro-lyase | GDP-mannose -> GDP-4-dehydro-D-rhamnose + H2O | cytosol | 4.2.1.47 | peg.2029 | -
rxn06777: (S)-3-Hydroxytetradecanoyl-CoA:NAD+ oxidoreductase | 3-Oxotetradecanoyl-CoA + H+ + NADH -> (S)-3-Hydroxytetradecanoyl-CoA + NAD | cytosol | 1.1.1.211, 1.1.1.35 | (peg.2314) or (peg.3772) | -
rxn03241: (S)-3-Hydroxytetradecanoyl-CoA hydro-lyase | (S)-3-Hydroxytetradecanoyl-CoA -> (2E)-Tetradecenoyl-CoA + H2O | cytosol | 4.2.1.17, 4.2.1.74 | (peg.2314) or (peg.3772) | -
rxn10562: indolepyruvate ferredoxin oxidoreductase (phenylpyvurate) | 2 ferredoxin (oxidized) 2[4Fe-4S] + Phenylpyruvate + CoA <-> 2 ferredoxin (reduced) 2[4Fe-4S] + CO2 + H+ + Phenylacetyl-CoA | cytosol | - | MODULAR_GAPFILLING | -
rxn10618: 2-oxoisovalerate ferredoxin reductase | 3-Methyl-2-oxobutanoate + 2 ferredoxin (oxidized) 2[4Fe-4S] + CoA <-> 2 ferredoxin (reduced) 2[4Fe-4S] + H+ + CO2 + Isobutyryl-CoA | cytosol | - | MODULAR_GAPFILLING | -
rxn00877: 2-Methylpropanoyl-CoA CoA-carbonylmutase | Isobutyryl-CoA <-> Butyryl-CoA | cytosol | 5.4.99.13 | MODULAR_GAPFILLING | -
EFFLUX_cpd15432_c | core oligosaccharide lipid A (cpd15432_c) -> core oligosaccharide lipid A (cpd15432_c_boundary) | cytosol | - | MODULAR_GAPFILLING | -
rxn04040: ATP:1D-myo-inositol-1,4,5-trisphosphate 6-phosphotransferase | ATP + Ins(1,4,5)P3 <-> Inositol 1,4,5,6-tetrakisphosphate + ADP | cytosol | 2.7.1.151 | MODULAR_GAPFILLING | -
rxn05561: fumarate transport in/out via proton symport | H+ [extracellular] + Fumarate [extracellular] <-> H+ [cytosol] + Fumarate [cytosol] | several | 2.A.56.-.- | peg.622 | -
rxn09180: protoporphyrinogen oxidase (anaerobic) | 3 Fumarate + ProtoporphyrinogenIX <-> 3 Succinate + Protoporphyrin | cytosol | 1.3.3.4 | peg.3776 | -
rxn10137: Tartrate/succinate antiporter | Tartrate [extracellular] + Succinate [cytosol] <-> Tartrate [cytosol] + Succinate [extracellular] | several | - | MODULAR_GAPFILLING | -
rxn05654: succinate transporter in/out via proton symport | H+ [extracellular] + Succinate [extracellular] <-> Succinate [cytosol] + H+ [cytosol] | several | 2.A.56.-.- | peg.622 | -
rxn10157: Succintate transport via proton symport (3 H) | 3 H+ [extracellular] + Succinate [extracellular] <-> Succinate [cytosol] + 3 H+ [cytosol] | several | - | peg.4035 and peg.4049 | -
rxn00508: Succinate-semialdehyde:NAD+ oxidoreductase | 4-Oxobutanoate + H2O + NAD <-> 2 H+ + NADH + Succinate | cytosol | 1.2.1.16, 1.2.1.24 | peg.1512 | -
EFFLUX_cpd15765_c | Myristoyllipoteichoic acid (n=24), linked, N-acetyl-D-glucosamine (cpd15765_c) -> Myristoyllipoteichoic acid (n=24), linked, N-acetyl-D-glucosamine (cpd15765_c_boundary) | cytosol | - | MODULAR_GAPFILLING | -
rxn12547: 2',3'-Cyclic GMP transport via proton symport | H+ [extracellular] + 2',3'-Cyclic GMP [extracellular] -> H+ [cytosol] + 2',3'-Cyclic GMP [cytosol] | several | - | BIOLOGGAPFILLING | -
rxn03483: 2',3'-Cyclic GMP 3'-nucleotidohydrolase | 2',3'-Cyclic GMP + H2O -> Gp | cytosol | 3.1.4.16 | peg.4123 | -
rxn05478: Guanosine 3'-phsophate transport in/out via proton symport | Gp [cytosol] + H+ [cytosol] -> Gp [extracellular] + H+ [extracellular] | several | - | BIOLOGGAPFILLING | -
rxn12545: 3-Oxalomalate transport via proton symport | 3-Oxalomalate [extracellular] + 3 H+ [extracellular] -> 3 H+ [cytosol] + 3-Oxalomalate [cytosol] | several | - | BIOLOGGAPFILLING | -
rxn00334: 3-Oxalomalate glyoxylate-lyase | 3-Oxalomalate -> Oxaloacetate + Glyoxalate | cytosol | 4.1.3.13 | MODULAR_GAPFILLING | -
rxn01254: Pyridoxamine:oxaloacetate aminotransferase | Oxaloacetate + PM <-> Pyridoxal + L-Aspartate | cytosol | 2.6.1.31 | MODULAR_GAPFILLING | -
EFFLUX_cpd00041_c | L-Aspartate (cpd00041_c) -> L-Aspartate (cpd00041_c_boundary) | cytosol | - | MODULAR_GAPFILLING | -
rxn10155: L-asparate transport via proton symport (3 H) | L-Aspartate [extracellular] + 3 H+ [extracellular] <-> L-Aspartate [cytosol] + 3 H+ [cytosol] | several | - | peg.4035 and peg.4049 | -
rxn05217: Aspartate-H+ symport | L-Aspartate [extracellular] + H+ [extracellular] <-> L-Aspartate [cytosol] + H+ [cytosol] | several | - | peg.3987 | -
rxn03250: (S)-Hydroxyhexanoyl-CoA hydro-lyase | (S)-Hydroxyhexanoyl-CoA -> H2O + (2E)-Hexenoyl-CoA | cytosol | 4.2.1.-, 4.2.1.17, 4.2.1.74 | (peg.2314) or (peg.3772) | -
EFFLUX_cpd15767_c | Isoheptadecanoyllipoteichoic acid (n=24), linked, N-acetyl-D-glucosamine (cpd15767_c) -> Isoheptadecanoyllipoteichoic acid (n=24), linked, N-acetyl-D-glucosamine (cpd15767_c_boundary) | cytosol | - | MODULAR_GAPFILLING | -
EFFLUX_cpd00149_c | Co2+ (cpd00149_c) -> Co2+ (cpd00149_c_boundary) | cytosol | - | MODULAR_GAPFILLING | -
rxn05559: formate transport in via proton symport | H+ [extracellular] + Formate [extracellular] <-> Formate [cytosol] + H+ [cytosol] | several | - | (peg.2461) or (peg.889) | -
rxn01896: 2-hydroxymuconic semi-aldehyde | H+ + Oxopent-4-enoate + Formate <-> H2O + 2-Hydroxymuconic semialdehyde | cytosol | 3.7.1.9 | MODULAR_GAPFILLING | -